AGORA2 Bifidobacterium dentium JCM 1195 DSM 20436: Pyruvate metabolism
Organism: Bifidobacterium dentium JCM 1195 DSM 20436
13 reactions and 12 genes.

1. aldehyde dehydrogenase (aminoacetaldehyde, nad[c]) (AACGLYDH), EC 1.2.1.3
   Aminoacetaldehyde + H2O + NAD+ <-> Glycine + 2 H+ + NADH  (cytosol)
   Genes: BBDE_RS10160

2. acetaldehyde dehydrogenase (acetylating) (ACALD), EC 1.2.1.10
   Acetaldehyde + CoA + NAD+ <-> Acetyl-CoA + H+ + NADH  (cytosol)
   Genes: adhE [BBDE_RS02080]

3. Acetyl-CoA:carbon-dioxide ligase (ADP-forming) (ACCOACL), EC 6.4.1.2
   Acetyl-CoA + Carboxybiotin-carboxyl-carrier protein -> Holocarboxylase (biotin covalent bound to Lys residue of apoC) + Malonyl-CoA  (cytosol)
   Genes: BBDE_RS01745 and BBDE_RS01745

4. phosphotransacetylase (PTAr), EC 2.3.1.8
   Acetyl-CoA + phosphate <-> Acetyl phosphate + CoA  (cytosol)
   Genes: pta [BBDE_RS04895]

5. acetate kinase (ACKr), EC 2.7.2.1
   Acetate + ATP <-> Acetyl phosphate + ADP  (cytosol)
   Genes: BBDE_RS04900

6. 2-Oxogluterate synthase (AKGS), EC 1.2.4.2, 1.8.1.4, 2.3.1.61
   CO2 + NADH + Succinyl-CoA -> 2-Oxoglutarate + CoA + NAD+  (cytosol)
   Genes: BBDE_RS06350

7. alcohol dehydrogenase (glycerol) (ALCD19), EC 1.1.1.1
   D-Glyceraldehyde + H+ + NADH <-> Glycerol + NAD+  (cytosol)
   Genes: adhE [BBDE_RS02080] or BBDE_RS06580

8. alcohol dehydrogenase (butanol) (ALCD4), EC 1.1.1.-
   butanol + NAD+ <-> Butanal + H+ + NADH  (cytosol)
   Genes: BBDE_RS03420 and unknown gene

9. L-Lactate dehydrogenase, irreversible (L_LACD)
   2 Ferricytochrome c + L-lactate -> 2 Ferrocytochrome C + 2 H+ + Pyruvate  (cytosol)
   Genes: BBDE_RS07500

10. pyruvate formate lyase (PFL), EC 2.3.1.54
   CoA + Pyruvate -> Acetyl-CoA + Formate  (cytosol)
   Genes: pflB [BBDE_RS06685] or pflA [BBDE_RS06680]

11. L-Lactate dehydrogenase (ubiquinone) (L_LACD2), EC 1.1.2.3
   L-lactate + Ubiquinone-8 -> Pyruvate + Ubiquinol-8  (cytosol)
   Genes: BBDE_RS07500

12. L-Lactate dehydrogenase (menaquinone) (L_LACD3), EC 1.1.2.3
   L-lactate + Menaquinone 8 -> Menaquinol 8 + Pyruvate  (cytosol)
   Genes: BBDE_RS07500

13. phosphoenolpyruvate carboxylase, reversible (PPCr), EC 4.1.1.31
   H+ + Oxaloacetate + phosphate <-> CO2 + H2O + Phosphoenolpyruvate  (cytosol)
   Genes: BBDE_RS00120

Genes: BBDE_RS10160, adhE, BBDE_RS01745, BBDE_RS04900, BBDE_RS06350, BBDE_RS06580, BBDE_RS03420, BBDE_RS07500, pflB, pflA, BBDE_RS00120, pta